iIS312 (BioModels MODEL2408050002): Amino sugar and nucleotide sugar metabolism
Organism: an unnamed organism
4 reactions and 4 genes.
The model assigns no subsystems; reactions are grouped by the KEGG pathway of their KEGG reaction, so a group may be only a fragment of its pathway.

1. N acetylglucosamine 6 phosphate synthase, EC 2.3.1.4
   Acetyl-CoA + D-Glucosamine 6-phosphate -> N-Acetyl-D-glucosamine 6-phosphate + CoA + H+  (cytosol)
   Genes: TCDM_14202

2. Phosphomannomutase, EC 5.4.2.8
   D-Mannose 1-phosphate <-> D-Mannose 6-phosphate  (cytosol)
   Genes: TCDM_06540

3. Mannose-6-phosphate isomerase, EC 5.3.1.8
   D-Mannose 6-phosphate <-> D-Fructose 6-phosphate  (cytosol)
   Genes: TCDM_05062

4. UTP-glucose-1-phosphate uridylyltransferase (irreversible), EC 2.7.7.9, 2.7.7.64
   D-Glucose 1-phosphate + H+ + UTP <-> Diphosphate + UDPglucose  (cytosol)
   Genes: TCDM_02411